Cardiolipin Biosynthesis CL(18:2(9Z,12Z)/18:1(9Z)/22:5(7Z,10Z,13Z,16Z,19Z)/22:6(4Z,7Z,10Z,13Z,16Z,19Z)) (SMP0217555)

Organism: Homo sapiens
Category: Metabolite Pathway / Metabolic

Summary:
Cardiolipin (CL) is an important component of the inner mitochondrial membrane where it constitutes about 20% of the total lipid composition. It is essential for the optimal function of numerous enzymes that are involved in mitochondrial energy metabolism (Wikipedia). Cardiolipin biosynthesis occurs mainly in the mitochondria, but there also exists an alternative synthesis route for CDP-diacylglycerol that takes place in the endoplasmic reticulum. This second route may supplement this pathway. All membrane-localized enzymes are coloured dark green in the image. First, dihydroxyacetone phosphate (or glycerone phosphate) from glycolysis is used by the cytosolic enzyme glycerol-3-phosphate dehydrogenase [NAD(+)] to synthesize sn-glycerol 3-phosphate. Second, the mitochondrial outer membrane enzyme glycerol-3-phosphate acyltransferase esterifies an acyl-group to the sn-1 position of sn-glycerol 3-phosphate to form 1-acyl-sn-glycerol 3-phosphate (lysophosphatidic acid or LPA). Third, the enzyme 1-acyl-sn-glycerol-3-phosphate acyltransferase converts LPA into phosphatidic acid (PA or 1,2-diacyl-sn-glycerol 3-phosphate) by esterifying an acyl-group to the sn-2 position of the glycerol backbone. PA is then transferred to the inner mitochondrial membrane to continue cardiolipin synthesis. Fourth, magnesium-dependent phosphatidate cytidylyltransferase catalyzes the conversion of PA into CDP-diacylglycerol. Fifth, CDP-diacylglycerol--glycerol-3-phosphate 3-phosphatidyltransferase synthesizes phosphatidylglycerophosphate (PGP). Sixth, phosphatidylglycerophosphatase and protein-tyrosine phosphatase dephosphorylates PGP to form phosphatidylglycerol (PG). Last, cardiolipin synthase catalyzes the synthesis of cardiolipin by transferring a phosphatidyl group from a second CDP-diacylglycerol to PG. It requires a divalent metal cation cofactor.

References:
PMID 16678169, PMID 21173190, PMID 22409430, PMID 16460752, PMID 24549054, PMID 7772607, PMID 14702039, PMID 17974005